645464.3 (emmamglass/PATHGENN): Thiamine metabolism
Organism: Campylobacter jejuni subsp. jejuni M1
9 reactions and 10 genes.
The model file names no subsystems; reactions are grouped by the subsystem or pathway that their identifiers have in BiGG, VMH, KEGG or MetaCyc, so a group may be only a fragment of its pathway.
Gene identifiers with a prefix, such as cju:C8J_0298, appear to be sequence matches in KEGG and can belong to other species.

- Pyruvate + H+ + Glyceraldehyde3-phosphate → CO2 + 1-deoxy-D-xylulose5-phosphate in the cytosol. 1-Deoxy-D-Xylulose-5-Phosphate Synthase (EC 2.2.1.7), encoded by cju:C8J_0298.
- Toxopyrimidine + ATP ⇌ ADP + H+ + 4-Amino-5-phosphomethyl-2-methylpyrimidine in the cytosol. Hydroxymethylpyrimidine Kinase (Phosphorylating) (EC 2.7.1.49), encoded by cjm:CJM1_1059.
- 4-Amino-5-phosphomethyl-2-methylpyrimidine + ATP ⇌ ADP + 4-Amino-2-methyl-5-diphosphomethylpyrimidine in the cytosol. Hydroxymethylpyrimidine Phosphokinase (EC 2.7.4.7), encoded by cjm:CJM1_1059.
- 4-Methyl-5--2-phosphoethyl-thiazole + 4-Amino-2-methyl-5-diphosphomethylpyrimidine + H+ ⇌ PPi + Thiamine phosphate in the cytosol. Tmp-Ppase (EC 2.5.1.3), encoded by cjm:CJM1_1058 or cju:C8J_0980.
- Thiamine phosphate + H2O → Thiamin + Phosphate + H+ in the cytosol. Rxnqt-4191.D (EC 3.1.3.-, 3.1.3.100, 3.1.3.2), encoded by psuu:Psuf_007680 or llm:llmg_1854.
- ATP + Thiamin ⇌ AMP + TPP + H+ in the cytosol. Thiamine Pyrophosphokinase (EC 2.7.6.2), encoded by cac:CA_C1731.
- H2O + TPP ⇌ Phosphate + H+ + Thiamine phosphate in the cytosol. Thiamin Diphosphate Phosphohydrolase (EC 3.6.1.15), encoded by psuu:Psuf_007680.
- ATP + Thiamine phosphate → ADP + TPP in the cytosol. ATP:thiamin-phosphate phosphotransferase (EC 2.7.4.16), encoded by fin:KQS_13370 or cju:C8J_1364.
- 4-Methyl-5--2-hydroxyethyl-thiazole + Toxopyrimidine → H2O + Thiamin in the cytosol. Thiamin Hydrolase (EC 3.5.99.2), encoded by cju:C8J_0415.